Propanoate metabolism in Methylotenera sp. (strain 301)
Subsystem of Path2Models BMID000000141531, a genome-scale metabolic model of Methylotenera sp. (strain 301). It holds 16 reactions and 19 genes.
The model assigns no subsystems; reactions are grouped by the KEGG pathway of their KEGG reaction, so a group may be only a fragment of its pathway. Arrows are two-way because the pipeline did not curate directions.

1. Acetyl-CoA:carbon-dioxide ligase (ADP-forming) (MNXR358_i), EC 6.4.1.2
   H(+) + malonyl-CoA(5-) + ADP + phosphate <-> acetyl-CoA(4-) + ATP + bicarbonate  (intracellular)
   Genes: M301_0057 or M301_0058 or M301_1180 or M301_1632

2. 3-Oxopropanoate:NAD+ oxidoreductase (decarboxylating, CoA-acetylating) (MNXR3607_i), EC 1.2.1.-, 1.2.1.18, 1.2.1.27
   CoA + 3-oxopropanoate + NAD(+) <-> NADH(2-) + CO(2) + acetyl-CoA(4-)  (intracellular)
   Genes: M301_1029 or MetaCyc_GHRP_1061_MONOMER

3. 3-Oxopropanoate:NADP+ oxidoreductase (decarboxylating, CoA-acetylating) (MNXR5704_i), EC 1.2.1.-, 1.2.1.18
   CO(2) + acetyl-CoA(4-) + NADPH <-> CoA + 3-oxopropanoate + NADP(+)  (intracellular)
   Genes: M301_1029

4. L-Alanine:3-oxopropanoate aminotransferase (MNXR738_i), EC 2.6.1.18
   3-oxopropanoate + L-alanine zwitterion <-> beta-alanine zwitterion + pyruvate  (intracellular)
   Genes: M301_1030 or M301_1071 or MetaCyc_GHRP_1062_MONOMER

5. beta-alanine:2-oxoglutarate aminotransferase (MNXR32735_i), EC 2.6.1.19, 2.6.1.55
   3-oxopropanoate + L-glutamate <-> beta-alanine zwitterion + 2-oxoglutarate  (intracellular)
   Genes: M301_1071 or M301_1030 or MetaCyc_GHRP_1103_MONOMER

6. (2S,3R)-3-hydroxybutane-1,2,3-tricarboxylate pyruvate-lyase (succinate-forming) (MNXR3442_i), EC 4.1.3.30
   pyruvate + succinate(2-) <-> (2S,3R)-3-hydroxybutane-1,2,3-tricarboxylate  (intracellular)
   Genes: M301_0688 or MetaCyc_GHRP_714_MONOMER

7. (2S,3R)-3-Hydroxybutane-1,2,3-tricarboxylate hydro-lyase (MNXR3548_i), EC 4.2.1.99
   (2S,3R)-3-hydroxybutane-1,2,3-tricarboxylate <-> (Z)-but-2-ene-1,2,3-tricarboxylate + H2O  (intracellular)
   Genes: M301_0703 or MetaCyc_GHRP_729_MONOMER

8. 2-Hydroxybutane-1,2,3-tricarboxylate hydro-lyase (MNXR3440_i), EC 4.2.1.79
   (2R,3S)-2-methylcitrate <-> (Z)-but-2-ene-1,2,3-tricarboxylate + H2O  (intracellular)
   Genes: M301_0686

9. 3-oxopropanoate:NADP+ oxidoreductase (CoA-malonylating) (MNXR8994_i), EC 1.2.1.-, 1.2.1.18, 1.2.1.75
   H(+) + malonyl-CoA(5-) + NADPH <-> CoA + 3-oxopropanoate + NADP(+)  (intracellular)
   Genes: M301_1029

10. (S)-Methylmalonate semialdehyde:NAD+ oxidoreductase (CoA-propanoylating) (MNXR3609_i), EC 1.2.1.27
   CoA + NAD(+) + (S)-methylmalonate semialdehyde <-> NADH(2-) + CO(2) + propionyl-CoA(4-)  (intracellular)
   Genes: M301_1029

11. 3-Oxopropanoate:NAD+ oxidoreductase (decarboxylating, CoA-acetylating) (MNXR15324_i), EC 1.2.1.18
   H(+) + NADH(2-) + (R)-methylmalonyl-CoA(5-) <-> CoA + NAD(+) + (S)-methylmalonate semialdehyde  (intracellular)
   Genes: M301_1029

12. Propionyladenylate:CoA propionyltransferase (MNXR5630_i), EC 6.2.1.1, 6.2.1.17
   H(+) + AMP + propionyl-CoA(4-) <-> CoA + propanoyl-AMP(1-)  (intracellular)
   Genes: M301_1658

13. ATP:propanoate adenylyltransferase (MNXR5887_i), EC 2.8.3.1, 6.2.1.1, 6.2.1.17
   H(+) + ATP + propionate <-> diphosphate(3-) + propanoyl-AMP(1-)  (intracellular)
   Genes: M301_1658

14. propanoyl-CoA:oxaloacetate C-propanoyltransferase (thioester-hydrolysing, 1-carboxyethyl-forming) (MNXR3444_i), EC 2.3.3.5, 4.1.3.31
   H2O + oxaloacetate + propionyl-CoA(4-) <-> H(+) + (2R,3S)-2-methylcitrate + CoA  (intracellular)
   Genes: M301_0687

15. Succinate:CoA ligase (ADP-forming) (MNXR4958_i), EC 6.2.1.4, 6.2.1.5
   ADP + phosphate + succinyl-CoA(5-) <-> CoA + succinate(2-) + ATP  (intracellular)
   Genes: M301_0798 or M301_0799

16. Succinate:CoA ligase (GDP-forming) (MNXR55927_i), EC 6.2.1.4
   H(+) + CoA + succinate(2-) + GTP <-> GDP(2-) + phosphate + succinyl-CoA(5-)  (intracellular)
   Genes: M301_0798 or M301_0799